A KEGG organism pathway
Organism: Sphingomonas daechungensis (Prokaryotes > Bacteria > Alphaproteobacteria > Sphingomonas)
Derived from the reference map by orthology, which does not show that the pathway is active here.
Only part of this genome's gene assignments is listed here.

## Reaction sequence 1
(1) L-Glutamate => N-Acetyl-L-glutamate. Acetyl-CoA + L-Glutamate <=> CoA + N-Acetyl-L-glutamate (R00259, EC 2.3.1.1). Catalysed by glutamate N-acetyltransferase / amino-acid N-acetyltransferase: argJ (H9L15_03300).
(2) N-Acetyl-L-glutamate => N-Acetyl-L-glutamate 5-phosphate. ATP + N-Acetyl-L-glutamate <=> ADP + N-Acetyl-L-glutamate 5-phosphate (R02649, EC 2.7.2.8). Catalysed by acetylglutamate kinase: argB (H9L15_03305).
(3) N-Acetyl-L-glutamate 5-phosphate => N-Acetyl-L-glutamate 5-semialdehyde. N-Acetyl-L-glutamate 5-semialdehyde + Orthophosphate + NADP+ <=> N-Acetyl-L-glutamate 5-phosphate + NADPH + H+ (R03443, EC 1.2.1.38). Catalysed by N-acetyl-gamma-glutamyl-phosphate reductase: argC (H9L15_03295).
(4) N-Acetyl-L-glutamate 5-semialdehyde => N-Acetylornithine. N-Acetylornithine + 2-Oxoglutarate <=> N-Acetyl-L-glutamate 5-semialdehyde + L-Glutamate (R02283, EC 2.6.1.11). Catalysed by acetylornithine/N-succinyldiaminopimelate aminotransferase: H9L15_00160.
(5) N-Acetylornithine => L-Ornithine. N-Acetylornithine + L-Glutamate <=> L-Ornithine + N-Acetyl-L-glutamate (R02282, EC 2.3.1.35). Catalysed by glutamate N-acetyltransferase / amino-acid N-acetyltransferase: argJ.

## Reaction sequence 2 (genes listed for only part of it)
(1) Pyruvate => (S)-2-Acetolactate. (S)-2-Acetolactate + CO2 <=> 2 Pyruvate (R00226, EC 2.2.1.6). Catalysed by acetolactate synthase I/II/III large subunit: H9L15_01025, H9L15_13885; acetolactate synthase II small subunit: H9L15_01030.
(2) (S)-2-Acetolactate <=> 3-Hydroxy-3-methyl-2-oxobutanoic acid (R05071, EC 1.1.1.86). Catalysed by ketol-acid reductoisomerase: ilvC (H9L15_01020), ilvC (H9L15_09960).
(3) 3-Hydroxy-3-methyl-2-oxobutanoic acid => (R)-2,3-Dihydroxy-3-methylbutanoate. (R)-2,3-Dihydroxy-3-methylbutanoate + NADP+ <=> 3-Hydroxy-3-methyl-2-oxobutanoic acid + NADPH + H+ (R04440, EC 1.1.1.86). Catalysed by ketol-acid reductoisomerase: ilvC.
- Alternative to steps 2-3: (S)-2-Acetolactate => (R)-2,3-Dihydroxy-3-methylbutanoate. (R)-2,3-Dihydroxy-3-methylbutanoate + NADP+ <=> (S)-2-Acetolactate + NADPH + H+ (R04439, EC 1.1.1.86). Catalysed by ketol-acid reductoisomerase: ilvC.
(4) (R)-2,3-Dihydroxy-3-methylbutanoate => 3-Methyl-2-oxobutanoic acid. Reaction R04441.
(5) 3-Methyl-2-oxobutanoic acid <=> L-Valine. L-Valine + 2-Oxoglutarate <=> 3-Methyl-2-oxobutanoic acid + L-Glutamate (R01214, EC 2.6.1.42). Catalysed by branched-chain amino acid aminotransferase: H9L15_12175.
(6) New starting compound: 2-Oxobutanoate => (S)-2-Aceto-2-hydroxybutanoate. Pyruvate + 2-Oxobutanoate <=> (S)-2-Aceto-2-hydroxybutanoate + CO2 (R08648, EC 2.2.1.6). Catalysed by acetolactate synthase I/II/III large subunit: H9L15_01025, H9L15_13885; acetolactate synthase II small subunit: H9L15_01030.
(7) (S)-2-Aceto-2-hydroxybutanoate <=> (R)-3-Hydroxy-3-methyl-2-oxopentanoate (R05069, EC 1.1.1.86). Catalysed by ketol-acid reductoisomerase: ilvC.
(8) (R)-3-Hydroxy-3-methyl-2-oxopentanoate => (R)-2,3-Dihydroxy-3-methylpentanoate. (R)-2,3-Dihydroxy-3-methylpentanoate + NADP+ <=> (R)-3-Hydroxy-3-methyl-2-oxopentanoate + NADPH + H+ (R05068, EC 1.1.1.86). Catalysed by ketol-acid reductoisomerase: ilvC.
(9) (R)-2,3-Dihydroxy-3-methylpentanoate => (S)-3-Methyl-2-oxopentanoic acid. Reaction R05070.
(10) (S)-3-Methyl-2-oxopentanoic acid <=> L-Isoleucine. L-Isoleucine + 2-Oxoglutarate <=> (S)-3-Methyl-2-oxopentanoic acid + L-Glutamate (R02199, EC 2.6.1.42). Catalysed by branched-chain amino acid aminotransferase: H9L15_12175.

## Reaction sequence 3 (genes listed for only part of it)
(1) Oxaloacetate + Acetyl-CoA => Citrate. Reaction R00351.
(2) Citrate => Isocitrate. Citrate <=> cis-Aconitate + H2O (R01325, EC 4.2.1.3). Catalysed by aconitate hydratase A / 2-methylisocitrate dehydratase: acnA (H9L15_04830). Then: Isocitrate <=> cis-Aconitate + H2O (R01900, EC 4.2.1.3). Catalysed by aconitate hydratase A / 2-methylisocitrate dehydratase: acnA. Alternatively: Citrate <=> Isocitrate (R01324, EC 4.2.1.3). Catalysed by aconitate hydratase A / 2-methylisocitrate dehydratase: acnA.
(3) Isocitrate => 2-Oxoglutarate. Isocitrate + NADP+ <=> Oxalosuccinate + NADPH + H+ (R01899, EC 1.1.1.42). Catalysed by isocitrate dehydrogenase: H9L15_10305. Then: Oxalosuccinate <=> 2-Oxoglutarate + CO2 (R00268, EC 1.1.1.42). Catalysed by isocitrate dehydrogenase: H9L15_10305. Alternatively: Isocitrate + NADP+ <=> 2-Oxoglutarate + CO2 + NADPH + H+ (R00267, EC 1.1.1.42). Catalysed by isocitrate dehydrogenase: H9L15_10305.

## Reaction sequence 4
(1) 3-Methyl-2-oxobutanoic acid + Acetyl-CoA => alpha-Isopropylmalate. alpha-Isopropylmalate + CoA <=> Acetyl-CoA + 3-Methyl-2-oxobutanoic acid + H2O (R01213, EC 2.3.3.13). Catalysed by 2-isopropylmalate synthase: H9L15_01035.
(2) alpha-Isopropylmalate => (2R,3S)-3-Isopropylmalate. alpha-Isopropylmalate <=> 2-Isopropylmaleate + H2O (R03968, EC 4.2.1.33). Catalysed by 3-isopropylmalate/(R)-2-methylmalate dehydratase large subunit: leuC (H9L15_01045). Then: (2R,3S)-3-Isopropylmalate <=> 2-Isopropylmaleate + H2O (R04001, EC 4.2.1.33). Catalysed by 3-isopropylmalate/(R)-2-methylmalate dehydratase large subunit: leuC.
(3) (2R,3S)-3-Isopropylmalate => 4-Methyl-2-oxopentanoate. (2R,3S)-3-Isopropylmalate + NAD+ <=> (2S)-2-Isopropyl-3-oxosuccinate + NADH + H+ (R04426, EC 1.1.1.85). Catalysed by 3-isopropylmalate dehydrogenase: leuB (H9L15_01040). Then: 4-Methyl-2-oxopentanoate + CO2 <=> (2S)-2-Isopropyl-3-oxosuccinate (R01652). Non-enzymatic.

## Further reactions
- (R)-2-Methylmalate => 2-Methylmaleate. (R)-2-Methylmalate <=> 2-Methylmaleate + H2O (R03896, EC 4.2.1.35). Catalysed by 3-isopropylmalate/(R)-2-methylmalate dehydratase large subunit: leuC.
- 2-Methylmaleate => D-erythro-3-Methylmalate. 2-Methylmaleate + H2O <=> D-erythro-3-Methylmalate (R03898, EC 4.2.1.35). Catalysed by 3-isopropylmalate/(R)-2-methylmalate dehydratase large subunit: leuC.
- D-erythro-3-Methylmalate => 2-Oxobutanoate. 2-Oxobutanoate + CO2 + NADH + H+ <=> D-erythro-3-Methylmalate + NAD+ (R00994, EC 1.1.1.85). Catalysed by 3-isopropylmalate dehydrogenase: leuB.
- 4-Phospho-L-aspartate => L-Aspartate 4-semialdehyde. L-Aspartate 4-semialdehyde + Orthophosphate + NADP+ <=> 4-Phospho-L-aspartate + NADPH + H+ (R02291, EC 1.2.1.11). Catalysed by aspartate-semialdehyde dehydrogenase: H9L15_11200.
- 2-Oxoglutarate => Succinyl-CoA. 2 Reduced ferredoxin + Succinyl-CoA + CO2 + 2 H+ <=> 2 Oxidized ferredoxin + 2-Oxoglutarate + CoA (R01197, EC 1.2.7.11, 1.2.7.3). Catalysed by 2-oxoglutarate/2-oxoacid ferredoxin oxidoreductase subunit alpha: H9L15_01955; 2-oxoglutarate/2-oxoacid ferredoxin oxidoreductase subunit beta: H9L15_01950.
- 2-Oxoglutarate => Succinyl-CoA. 2-Oxoglutarate + CoA + NAD+ <=> Succinyl-CoA + CO2 + NADH + H+ (R08549, EC 1.2.1.105). Catalysed by dihydrolipoyl dehydrogenase: lpdA (H9L15_02600); 2-oxoglutarate dehydrogenase E2 component (dihydrolipoamide succinyltransferase): H9L15_12830.
- 2-Oxoadipate => Glutaryl-CoA. 2-Oxoadipate + CoA + NAD+ <=> Glutaryl-CoA + CO2 + NADH + H+ (R01933, EC 1.2.1.-). Catalysed by dihydrolipoyl dehydrogenase: lpdA; 2-oxoglutarate dehydrogenase E2 component (dihydrolipoamide succinyltransferase): H9L15_12830.
- Pyruvate => Acetyl-CoA. Pyruvate + CoA + NAD+ <=> Acetyl-CoA + CO2 + NADH + H+ (R00209, EC 1.2.1.104). Catalysed by pyruvate dehydrogenase E1 component subunit alpha: pdhA (H9L15_10845); pyruvate dehydrogenase E1 component subunit beta: H9L15_10840; dihydrolipoyl dehydrogenase: lpdA; pyruvate dehydrogenase E2 component (dihydrolipoyllysine-residue acetyltransferase): H9L15_02615.
- Pyruvate => Acetyl-CoA. 2 Reduced ferredoxin + Acetyl-CoA + CO2 + 2 H+ <=> 2 Oxidized ferredoxin + Pyruvate + CoA (R01196, EC 1.2.7.11). Catalysed by 2-oxoglutarate/2-oxoacid ferredoxin oxidoreductase subunit alpha: H9L15_01955; 2-oxoglutarate/2-oxoacid ferredoxin oxidoreductase subunit beta: H9L15_01950.
- 3-Methyl-2-oxobutanoic acid => 2-Methylpropanoyl-CoA. 3-Methyl-2-oxobutanoic acid + CoA + NAD+ <=> 2-Methylpropanoyl-CoA + CO2 + NADH + H+ (R01210, EC 1.2.1.25). Catalysed by 2-oxoisovalerate dehydrogenase E1 component subunit alpha: H9L15_14890; dihydrolipoyl dehydrogenase: lpdA; 2-oxoisovalerate dehydrogenase E2 component (dihydrolipoyl transacylase): H9L15_14900.
- 2-Oxobutanoate <=> (S)-2-Aminobutanoate. (S)-2-Aminobutanoate + 2-Oxoglutarate <=> 2-Oxobutanoate + L-Glutamate (R10991, EC 2.6.1.42). Catalysed by branched-chain amino acid aminotransferase: H9L15_12175.
- (S)-3-Methyl-2-oxopentanoic acid => (S)-2-Methylbutanoyl-CoA. (S)-3-Methyl-2-oxopentanoic acid + CoA + NAD+ <=> (S)-2-Methylbutanoyl-CoA + CO2 + NADH + H+ (R03171, EC 1.2.1.25). Catalysed by 2-oxoisovalerate dehydrogenase E1 component subunit alpha: H9L15_14890; dihydrolipoyl dehydrogenase: lpdA; 2-oxoisovalerate dehydrogenase E2 component (dihydrolipoyl transacylase): H9L15_14900.
- alpha-Isopropylmalate => (2R,3S)-3-Isopropylmalate. (2R,3S)-3-Isopropylmalate <=> alpha-Isopropylmalate (R10170, EC 4.2.1.33). Catalysed by 3-isopropylmalate/(R)-2-methylmalate dehydratase large subunit: leuC.
- (2R,3S)-3-Isopropylmalate => 4-Methyl-2-oxopentanoate. (2R,3S)-3-Isopropylmalate + NAD+ <=> 4-Methyl-2-oxopentanoate + CO2 + NADH + H+ (R10052, EC 1.1.1.85). Catalysed by 3-isopropylmalate dehydrogenase: leuB.
- 4-Methyl-2-oxopentanoate <=> L-Leucine. L-Leucine + 2-Oxoglutarate <=> 4-Methyl-2-oxopentanoate + L-Glutamate (R01090, EC 2.6.1.42). Catalysed by branched-chain amino acid aminotransferase: H9L15_12175.
- 4-Methyl-2-oxopentanoate => 3-Methylbutanoyl-CoA. 4-Methyl-2-oxopentanoate + CoA + NAD+ <=> 3-Methylbutanoyl-CoA + CO2 + NADH + H+ (R01651, EC 1.2.1.25). Catalysed by 2-oxoisovalerate dehydrogenase E1 component subunit alpha: H9L15_14890; dihydrolipoyl dehydrogenase: lpdA; 2-oxoisovalerate dehydrogenase E2 component (dihydrolipoyl transacylase): H9L15_14900.
- 2-(2'-Methylthio)ethylmalic acid <=> 3-(2'-Methylthio)ethylmalic acid (R08620, EC 4.2.1.170). Catalysed by 3-isopropylmalate/(R)-2-methylmalate dehydratase large subunit: leuC.
- Links 2-Oxo-5-methylthiopentanoic acid and Homomethionine. 2-Oxo-5-methylthiopentanoic acid + L-Amino acid <=> Homomethionine + 2-Oxo acid (R08622, EC 2.6.1.-). Catalysed by branched-chain amino acid aminotransferase: H9L15_12175.
- 2-(3'-Methylthio)propylmalic acid <=> 3-(3'-Methylthio)propylmalic acid (R08624, EC 4.2.1.170). Catalysed by 3-isopropylmalate/(R)-2-methylmalate dehydratase large subunit: leuC.
- Links 2-Oxo-6-methylthiohexanoic acid and Dihomomethionine. 2-Oxo-6-methylthiohexanoic acid + L-Amino acid <=> Dihomomethionine + 2-Oxo acid (R08626, EC 2.6.1.-). Catalysed by branched-chain amino acid aminotransferase: H9L15_12175.
- 2-(4'-Methylthio)butylmalic acid <=> 3-(4'-Methylthio)butylmalic acid (R08628, EC 4.2.1.170). Catalysed by 3-isopropylmalate/(R)-2-methylmalate dehydratase large subunit: leuC.
- 2-(5'-Methylthio)pentylmalic acid <=> 3-(5'-Methylthio)pentylmalic acid (R08634, EC 4.2.1.170). Catalysed by 3-isopropylmalate/(R)-2-methylmalate dehydratase large subunit: leuC.
- 2-(6'-Methylthio)hexylmalic acid <=> 3-(6'-Methylthio)hexylmalic acid (R08641, EC 4.2.1.170). Catalysed by 3-isopropylmalate/(R)-2-methylmalate dehydratase large subunit: leuC.
- 2-(7'-Methylthio)heptylmalic acid <=> 3-(7'-Methylthio)heptylmalic acid (R08645, EC 4.2.1.170). Catalysed by 3-isopropylmalate/(R)-2-methylmalate dehydratase large subunit: leuC.

Name of this pathway: 2-Oxocarboxylic acid metabolism - Sphingomonas daechungensis
KEGG pathway sdh01210
Class: Pathway map

## Modules complete in this genome
- Ornithine biosynthesis, glutamate => ornithine (M00028)
- Pyruvate oxidation, pyruvate => acetyl-CoA (M00307)
